Membrane Metabolism in an organism or community that the file does not name
Subsystem of ST31246_grampos_2022gapclosed (jeremymchacon/comets_protocols), a genome-scale metabolic model of an organism or community that the file does not name. It holds 20 reactions and 5 genes.
The model file names no subsystems; reactions are grouped by the subsystem or pathway that their identifiers have in BiGG, VMH, KEGG or MetaCyc, so a group may be only a fragment of its pathway.

1. FASm220
   3 H+ + (S)-Methylmalonyl-CoA + 2 NADPH + Arachidic acid → CO2 + CoA + H2O + 2 NADP+ + Methyl behenic acid  (cytosol)
   Genes: ST2698409708

2. FASm240
   3 H+ + (S)-Methylmalonyl-CoA + 2 NADPH + Methyl behenic acid → CO2 + CoA + H2O + 2 NADP+ + Dimethyl lignoceric acid  (cytosol)
   Genes: ST2698409708

3. FASm260
   3 H+ + (S)-Methylmalonyl-CoA + 2 NADPH + Dimethyl lignoceric acid → CO2 + CoA + H2O + 2 NADP+ + Tri-methyl hexacosanoate  (cytosol)
   Genes: ST2698409708

4. FASm280
   3 H+ + (S)-Methylmalonyl-CoA + 2 NADPH + Tri-methyl hexacosanoate → CO2 + CoA + H2O + 2 NADP+ + Tetra-methyl octacosanoate  (cytosol)
   Genes: ST2698409708

5. PDIMAS
   2 H+ + 2 Tetra-methyl octacosanoate + Phthiocerol A → 2 H2O + Phthiocerol dimycocerosate A (Mtb)  (cytosol)
   Genes: ST2698409058

6. PPDIMAS
   2 H+ + 2 Tetra-methyl octacosanoate + Phenolphtiocerol → 2 H2O + Phenol phthiocerol dimycocerosate (Mtb)  (cytosol)
   Genes: ST2698409058

7. GGLUCT2
   5 L Glutamyl L alanine → L-Alanine + 5-Oxoproline  (cytosol)

8. AACPS11
   4-Hydroxybenzoate + Acyl carrier protein + ATP → AMP + Diphosphate + 4-hydroxybenzoyl ACP  (cytosol)

9. FASPHDCA
   24 H+ + 8 Malonyl-[acyl-carrier protein] + 16 NADPH + 4-hydroxybenzoyl ACP → 8 Acyl carrier protein + 8 CO2 + 8 H2O + 16 NADP+ + Phenol palmitic acid ACP  (cytosol)

10. ARACHTA
   Acyl carrier protein + Arachidyl coenzyme A ⇌ CoA + Eicosanoyl-ACP (n-C20:0)  (cytosol)

11. PREPTHS
   14 H+ + 2 Malonyl-CoA + 2 (S)-Methylmalonyl-CoA + 10 NADPH + Eicosanoyl-ACP (n-C20:0) → 2 CO2 + 4 CoA + 5 H2O + 10 NADP+ + Phthiocerol precursor bound ACP  (cytosol)
   Genes: G_ST2698409010 and ST2698409057 and ST2698409708

12. PREPHACPH
   H2O + Phthiocerol precursor bound ACP → Acyl carrier protein + H+ + Phthiocerol precursor  (cytosol)
   Genes: ST2698409731

13. PREPTTA
   Acyl carrier protein + Phthiocerol precursor bound coenzyme A ⇌ CoA + Phthiocerol precursor bound ACP  (cytosol)

14. FACOALPREPH
   ATP + CoA + Phthiocerol precursor → AMP + Diphosphate + Phthiocerol precursor bound coenzyme A  (cytosol)
   Genes: ST2698409058

15. PHTHDLS
   H+ + Phthiocerol precursor → CO2 + Phthiodolone  (cytosol)

16. PHTHS
   S-Adenosyl-L-methionine + NADPH + Phthiodolone → S-Adenosyl-L-homocysteine + NADP+ + Phthiocerol A  (cytosol)

17. PREPTHS2
   14 H+ + 2 Malonyl-CoA + 2 (S)-Methylmalonyl-CoA + 10 NADPH + Phenol palmitic acid ACP → 2 CO2 + 4 CoA + 5 H2O + 10 NADP+ + Phenolic phthiocerol precursor bound ACP  (cytosol)
   Genes: G_ST2698409010 and ST2698409057 and ST2698409708

18. PREPPACPH
   H2O + Phenolic phthiocerol precursor bound ACP → Acyl carrier protein + H+ + Phenolic phthiocerol precursor  (cytosol)
   Genes: ST2698409731

19. PHTHDLS2
   H+ + Phenolic phthiocerol precursor → CO2 + Phenolic phthiodiolone  (cytosol)

20. PHTHS2
   S-Adenosyl-L-methionine + NADPH + Phenolic phthiodiolone → S-Adenosyl-L-homocysteine + NADP+ + Phenolphtiocerol  (cytosol)

Genes: ST2698409058, ST2698409708, ST2698409731, G_ST2698409010, ST2698409057